De Novo Triacylglycerol Biosynthesis TG(a-25:0/i-17:0/i-18:0) (SMP0110917, PW111960)

Organism: Bos taurus
Category: Metabolic

Description:
A triglyceride (TG, triacylglycerol, TAG, or triacylglyceride) is an ester derived from glycerol and three fatty acids. Triglycerides are the main constituents of body fat in humans and other animals, as well as vegetable fat. They are also present in the blood to enable the bidirectional transference of adipose fat and blood glucose from the liver, and are a major component of human skin oils (Wikipedia). De novo biosynthesis of triglycerides is also known as the phosphatidic acid pathway, and it is mainly associated with the liver and adipose tissue. All membrane-localized enzymes are coloured dark green in the image. First, dihydroxyacetone phosphate (or glycerone phosphate) from glycolysis is used by the cytosolic enzyme glycerol-3-phosphate dehydrogenase [NAD(+)] to synthesize sn-glycerol 3-phosphate. Second, the mitochondrial outer membrane enzyme glycerol-3-phosphate acyltransferase esterifies an acyl-group to the sn-1 position of sn-glycerol 3-phosphate to form 1-acyl-sn-glycerol 3-phosphate (lysophosphatidic acid or LPA). The next three steps are localized to the endoplasmic reticulum membrane. The enzyme 1-acyl-sn-glycerol-3-phosphate acyltransferase converts LPA into phosphatidic acid (1,2-diacyl-sn-glycerol 3-phosphate) by esterifying an acyl-group to the sn-2 position of the glycerol backbone. Next, magnesium-dependent phosphatidate phosphatase catalyzes the conversion of phosphatidic acid into diacylglycerol. Last, the enzyme diacylglycerol O-acyltransferase synthesizes triacylglycerol from diacylglycerol and a fatty acyl-CoA.

Reactions:
1. NADH + Dihydroxyacetone phosphate + Hydrogen Ion => NAD + Glycerol 3-phosphate; catalyst: Glycerol-3-phosphate dehydrogenase [NAD(+)], cytoplasmic (GPD1)
2. Anteisopentacosanoyl-CoA + Glycerol 3-phosphate => Coenzyme A + LPA(a-25:0/0:0); catalyst: Dihydroxyacetone phosphate acyltransferase (GNPAT)
3. Transport: LPA(a-25:0/0:0) [Mitochondrial Outer Membrane] => LPA(a-25:0/0:0) [Endoplasmic Reticulum Membrane]
4. LPA(a-25:0/0:0) + Isoheptadecanoyl-CoA => Coenzyme A + PA(a-25:0/i-17:0); catalyst: 1-acyl-sn-glycerol-3-phosphate acyltransferase alpha (AGPAT1)
5. Water + PA(a-25:0/i-17:0) => Phosphate + DG(a-25:0/i-17:0/0:0); catalyst: Lipin 1 (LPIN1)
6. Isooctadecanoyl-CoA + DG(a-25:0/i-17:0/0:0) => Coenzyme A + TG(a-25:0/i-17:0/i-18:0); catalyst: Diacylglycerol O-acyltransferase 1 (DGAT1)

Linked pathways:
Glycolysis via Dihydroxyacetone phosphate

Proteins:
Glycerol-3-phosphate dehydrogenase [NAD(+)], cytoplasmic (GPD1, Q5EA88); Dihydroxyacetone phosphate acyltransferase (GNPAT, A4IF87); Lipin 1 (LPIN1, E1BPE8); Diacylglycerol O-acyltransferase 1 (DGAT1, Q8MK44); 1-acyl-sn-glycerol-3-phosphate acyltransferase alpha (AGPAT1, Q95JH2)

Metabolites:
Anteisopentacosanoyl-CoA; Coenzyme A; DG(a-25:0/i-17:0/0:0); Dihydroxyacetone phosphate; Glycerol 3-phosphate; Hydrogen Ion; Isoheptadecanoyl-CoA; Isooctadecanoyl-CoA; LPA(a-25:0/0:0); NAD; NADH; PA(a-25:0/i-17:0); Phosphate; TG(a-25:0/i-17:0/i-18:0); Water